A KEGG organism pathway
Organism: Lactococcus lactis subsp. lactis KF147 (Prokaryotes > Bacteria > Bacilli > Lactococcus)
The steps and any description are KEGG's general ones. This genome's genes are matched to them by orthology.

Genes:
mutS (LLKF_2482): DNA mismatch repair protein MutS [K03555]
mutS (LLKF_1802): DNA mismatch repair protein MutS [K07456]
mutL (LLKF_2480): DNA mismatch repair protein MutL [K03572]
pcrA (LLKF_1146): ATP-dependent DNA helicase II [K03657; EC 5.6.2.4]
xseA (LLKF_0873): Exodeoxyribonuclease VII, large subunit [K03601; EC 3.1.11.6]
xseB (LLKF_0874): Exodeoxyribonuclease VII, small subunit [K03602; EC 3.1.11.6]
recJ (LLKF_0626): Single-stranded-DNA-specific exonuclease RecJ [K07462; EC 3.1.-.-]
ssbA (LLKF_0444): Single-strand DNA binding protein [K03111]
ssbB (LLKF_2435): Single strand binding protein [K03111]
dnaE (LLKF_0500): DNA polymerase III, alpha subunit [K02337; EC 2.7.7.7]
polC (LLKF_2374): DNA polymerase III, alpha subunit [K03763; EC 2.7.7.7]
dnaN (LLKF_0002): DNA polymerase III, beta chain [K02338; EC 2.7.7.7]
dnaH (LLKF_2439): DNA polymerase III subunit, gamma/tau [K02343; EC 2.7.7.7]
holA (LLKF_1811): DNA polymerase III, delta subunit [K02340; EC 2.7.7.7]
holB (LLKF_0451): DNA polymerase III, delta prime subunit [K02341; EC 2.7.7.7]
dnaQ (LLKF_1011): DNA polymerase III, epsilon chain [K02342; EC 2.7.7.7]
ligA (LLKF_0471): NAD-dependent DNA ligase [K01972; EC 6.5.1.2]

Name of this pathway: Mismatch repair - Lactococcus lactis subsp. lactis KF147
KEGG pathway llk03430
Class: Genetic Information Processing > Replication and repair
